AAA028A23_SEED_model (celawson87/reverseEcology): Reactions with no subsystem
Organism: an organism or community that the file does not name
130 reactions and 123 genes.

1. anteisoheptadecanoyl-1-acylglycerol-3-phosphate O-acyltransferase, EC 2.3.1.51
   1-anteisoheptadecanoyl-sn-glycerol 3-phosphate + fa12coa => 1,2-dianteisoheptadecanoyl-sn-glycerol 3-phosphate + CoA  (cytosol_0)
   Genes: kb|g.261713.CDS.403

2. anteisoheptadecanoyl-phosphatidate cytidylyltransferase, EC 2.7.7.41
   1,2-dianteisoheptadecanoyl-sn-glycerol 3-phosphate + CTP <=> CDP-1,2-dianteisoheptadecanoylglycerol + PPi  (cytosol_0)
   Genes: kb|g.261713.CDS.774

3. anteisoheptadecanoyl-CDPdiacylglycerol:sn-glycerol-3-phosphate 3-phosphatidyltransferase, EC 2.7.8.5
   CDP-1,2-dianteisoheptadecanoylglycerol + Glycerol-3-phosphate <=> Dianteisoheptadecanoylphosphatidylglycerophosphate + CMP  (cytosol_0)
   Genes: kb|g.261713.CDS.74 or kb|g.261713.CDS.368

4. aminopeptidase
   H+ + H2O + met-L-ala-L <=> L-Methionine + L-Alanine  (cytosol_0)
   Genes: kb|g.261713.CDS.216 or kb|g.261713.CDS.310 or kb|g.261713.CDS.507

5. aminopeptidase
   H2O + ala-L-Thr-L <=> L-Threonine + L-Alanine  (cytosol_0)
   Genes: kb|g.261713.CDS.507 or kb|g.261713.CDS.216 or kb|g.261713.CDS.310

6. aminopeptidase
   H2O + ala-L-glu-L <=> L-Glutamate + L-Alanine  (cytosol_0)
   Genes: kb|g.261713.CDS.507 or kb|g.261713.CDS.216 or kb|g.261713.CDS.310

7. aminopeptidase
   H2O + gly-glu-L <=> L-Glutamate + Glycine  (cytosol_0)
   Genes: kb|g.261713.CDS.507 or kb|g.261713.CDS.216 or kb|g.261713.CDS.310

8. 4-Hydroxy-L-glutamate:2-oxoglutarate aminotransferase, EC 2.6.1.23
   4-Hydroxy-L-glutamate + 2-Oxoglutarate <=> 4-Hydroxy-2-oxoglutarate + L-Glutamate  (cytosol_0)
   Genes: kb|g.261713.CDS.435 or kb|g.261713.CDS.323

9. 10-Formyltetrahydrofolate:L-glutamate ligase (ADP-forming), EC 6.3.2.17
   10-Formyltetrahydrofolate + ATP + L-Glutamate => H+ + Phosphate + ADP + 10-Formyl-THF-L-glutamate  (cytosol_0)
   Genes: kb|g.261713.CDS.518 and kb|g.261713.CDS.518

10. GramNegativeBiomass auto biomass
   0.010648 Dianteisoheptadecanoylphosphatidylglycerol + 0.00309647 FAD + 0.00309647 2-Demethylmenaquinone 8 + 0.241799 L-Isoleucine + 0.50987 Glycine + 0.010648 Diisoheptadecanoylphosphatidylethanolamine + 0.00309647 NADP + 0.427934 L-Alanine + Protein biosynthesis + 0.0761465 L-Cysteine + 0.010648 Diisoheptadecanoylphosphatidylglycerol + 0.00309647 Zn2+ + 0.0250106 core oligosaccharide lipid A + 35.5403 H2O + 0.127801 L-Methionine + 0.154519 L-Phenylalanine + 0.0132991 dGTP + 0.0250106 Peptidoglycan polymer (n subunits) + 0.120677 L-Tyrosine + 0.00309647 CoA + 0.010648 Dianteisoheptadecanoylphosphatidylethanolamine + 0.00309647 Siroheme + 0.135407 GTP + 0.00309647 Cl- + 0.00309647 5-Methyltetrahydrofolate + 0.184355 L-Proline + 0.0908319 UTP + 0.00309647 Tetrahydrofolate + 0.00309647 Cu2+ + 0.352233 L-Valine + 0.010648 Stearoylcardiolipin (B. subtilis) + 0.00309647 10-Formyltetrahydrofolate + 0.375389 L-Leucine + 0.00309647 Spermidine + 0.00309647 Mn2+ + 0.00309647 Mg + 0.200831 L-Aspartate + 0.211073 L-Threonine + 0.285438 L-Lysine + 0.00309647 Putrescine + 0.00309647 Sulfate + 0.010648 Phosphatidylglycerol dioctadecanoyl + 0.010648 Isoheptadecanoylcardiolipin (B. subtilis) + 0.0792636 L-Histidine + 0.0472019 L-Tryptophan + RNA transcription + 0.00309647 TPP + 0.200831 L-Asparagine + 0.0250106 Bactoprenyl diphosphate + 0.179456 L-Serine + 0.219088 L-Glutamine + DNA replication + 0.00309647 Riboflavin + 0.00309647 Ca2+ + 0.0132991 dCTP + 0.00309647 Fe2+ + 0.010648 Anteisoheptadecanoylcardiolipin (B. subtilis) + 0.00309647 GSH + 0.00309647 Pyridoxal phosphate + 0.00309647 NAD + 0.00309647 Calomide + 0.00309647 Menaquinone 8 + 0.018745 TTP + 0.00309647 Co2+ + 0.00309647 K+ + 0.018745 dATP + 0.00309647 Ubiquinone-8 + 40.1102 ATP + 0.00309647 fe3 + 0.00309647 ACP + 0.00309647 S-Adenosyl-L-methionine + 0.0841036 CTP + 0.010648 phosphatidylethanolamine dioctadecanoyl + 0.246697 L-Arginine + 0.00309647 Heme + 0.219088 L-Glutamate => 40 ADP + 0.0250106 Peptidoglycan polymer (n-1 subunits) + 0.00309647 Dimethylbenzimidazole + 40 H+ + 0.00309647 Cobinamide + 0.00309647 apo-ACP + Biomass + 0.484606 PPi + 39.9969 Phosphate  (cytosol_0)

11. Peptidoglycan subunit synthesis
   Peptidoglycan polymer (n-1 subunits) + Undecaprenyl-diphospho-N-acetylmuramoyl--N-acetylglucosamine-L-ala-D-glu-meso-2-6-diaminopimeloyl-D-ala-D-ala <=> Bactoprenyl diphosphate + Peptidoglycan polymer (n subunits)  (cytosol_0)
   Genes: kb|g.261713.CDS.768

12. aminopeptidase, EC 3.4.13.18
   gly-asp-L + H2O <=> L-Aspartate + Glycine  (cytosol_0)
   Genes: kb|g.261713.CDS.507 or kb|g.261713.CDS.216 or kb|g.261713.CDS.310

13. Gly-Cys aminopeptidase, EC 3.4.11.2
   Gly-Cys + H2O <=> L-Cysteine + Glycine  (cytosol_0)
   Genes: kb|g.261713.CDS.507 or kb|g.261713.CDS.216 or kb|g.261713.CDS.310

14. aminopeptidase
   gly-asn-L + H2O <=> L-Asparagine + Glycine  (cytosol_0)
   Genes: kb|g.261713.CDS.507 or kb|g.261713.CDS.216 or kb|g.261713.CDS.310

15. Gly-Leu aminopeptidase, EC 3.4.11.2
   Gly-Leu + H2O <=> L-Leucine + Glycine  (cytosol_0)
   Genes: kb|g.261713.CDS.507 or kb|g.261713.CDS.216 or kb|g.261713.CDS.310

16. aminopeptidase, EC 3.4.13.18
   H2O + L-alanylglycine <=> L-Alanine + Glycine  (cytosol_0)
   Genes: kb|g.261713.CDS.507 or kb|g.261713.CDS.216 or kb|g.261713.CDS.310

17. aminopeptidase, EC 3.4.13.18
   H2O + Gly-Gln <=> L-Glutamine + Glycine  (cytosol_0)
   Genes: kb|g.261713.CDS.507 or kb|g.261713.CDS.216 or kb|g.261713.CDS.310

18. Gly-Phe aminopeptidase, EC 3.4.11.2
   Gly-Phe + H2O <=> L-Phenylalanine + Glycine  (cytosol_0)
   Genes: kb|g.261713.CDS.507 or kb|g.261713.CDS.216 or kb|g.261713.CDS.310

19. Gly-Try aminopeptidase, EC 3.4.11.2
   H2O + Gly-Tyr <=> L-Tyrosine + Glycine  (cytosol_0)
   Genes: kb|g.261713.CDS.507 or kb|g.261713.CDS.216 or kb|g.261713.CDS.310

20. aminopeptidase, EC 3.4.13.18
   Gly-Met + H2O <=> L-Methionine + Glycine  (cytosol_0)
   Genes: kb|g.261713.CDS.507 or kb|g.261713.CDS.216 or kb|g.261713.CDS.310

21. aminopeptidase, EC 3.4.13.18
   H2O + Ala-Gln <=> L-Glutamine + L-Alanine  (cytosol_0)
   Genes: kb|g.261713.CDS.507 or kb|g.261713.CDS.216 or kb|g.261713.CDS.310

22. aminopeptidase, EC 3.4.13.18
   H2O + ala-L-asp-L <=> L-Aspartate + L-Alanine  (cytosol_0)
   Genes: kb|g.261713.CDS.507 or kb|g.261713.CDS.216 or kb|g.261713.CDS.310

23. aminopeptidase, EC 3.4.13.18
   H2O + Ala-His <=> L-Histidine + L-Alanine  (cytosol_0)
   Genes: kb|g.261713.CDS.507 or kb|g.261713.CDS.216 or kb|g.261713.CDS.310

24. O-Succinyl-L-homoserine succinate-lyase (adding cysteine), EC 2.5.1.48
   Succinate + Cystathionine <=> L-Cysteine + O-Succinyl-L-homoserine  (cytosol_0)
   Genes: kb|g.261713.CDS.146

25. 2-Methylpropanoyl-CoA:oxygen 2,3-oxidoreductase, EC 1.3.99.2
   2 Isobutyryl-CoA + O2 => 2 Methacrylyl-CoA + 2 H2O  (cytosol_0)
   Genes: kb|g.261713.CDS.825

26. aldehyde dehydrogenase (glyoxylate, NAD)
   H2O + Glyoxalate + NAD <=> 2 H+ + Oxalate + NADH  (cytosol_0)
   Genes: kb|g.261713.CDS.322 or kb|g.261713.CDS.168 or kb|g.261713.CDS.167

27. 10-methyl-3-oxo-undecanoyl-ACP:NADP+ oxidoreductase, EC 1.1.1.0
   H+ + 10-methyl-3-oxo-undecanoyl-ACP + NADPH <=> NADP + 10-methyl-3-hydroxy-undecanoyl-ACP  (cytosol_0)
   Genes: kb|g.261713.CDS.324

28. 10-methyl-3-oxo-dodecanoyl-ACP:NADP+ oxidoreductase, EC 1.1.1.0
   H+ + 10-methyl-3-oxo-dodecanoyl-ACP + NADPH <=> 10-methyl-3-hydroxy-dodecanoyl-ACP + NADP  (cytosol_0)
   Genes: kb|g.261713.CDS.324

29. D-Glucose-6-phosphate ketol-isomerase, EC 5.3.1.9
   D-glucose-6-phosphate <=> D-fructose-6-phosphate  (cytosol_0)
   Genes: kb|g.261713.CDS.552

30. NAD kinase (dTTP), EC 2.7.1.23
   TTP + NAD <=> NADP + dTDP  (cytosol_0)
   Genes: kb|g.261713.CDS.87

31. isohexadecanoyl-1-acylglycerol-3-phosphate O-acyltransferase, EC 2.3.1.51
   1-isohexadecanoyl-sn-glycerol 3-phosphate + fa6coa => 1,2-diisohexadecanoyl-sn-glycerol 3-phosphate + CoA  (cytosol_0)
   Genes: kb|g.261713.CDS.403

32. isohexadecanoyl-phosphatidate cytidylyltransferase, EC 2.7.7.41
   1,2-diisohexadecanoyl-sn-glycerol 3-phosphate + CTP <=> CDP-1,2-diisohexadecanoylglycerol + PPi  (cytosol_0)
   Genes: kb|g.261713.CDS.774

33. isohexadecanoyl-CDPdiacylglycerol:sn-glycerol-3-phosphate 3-phosphatidyltransferase, EC 2.7.8.5
   CDP-1,2-diisohexadecanoylglycerol + Glycerol-3-phosphate <=> Diisohexadecanoylphosphatidylglycerophosphate + CMP  (cytosol_0)
   Genes: kb|g.261713.CDS.74 or kb|g.261713.CDS.368

34. 12-methyl-3-oxo-tetra-decanoyl-ACP:NADP+ oxidoreductase, EC 1.1.1.0
   H+ + 12-methyl-3-oxo-tetra-decanoyl-ACP + NADPH <=> 12-methyl-3-hydroxy-tetra-decanoyl-ACP + NADP  (cytosol_0)
   Genes: kb|g.261713.CDS.324

35. myristoyl-lipoteichoic acid synthesis (n=24), linked, N-acetylglucosamine substituted, EC 2.7.8.-
   Myristoyllipoteichoic acid (n=24), linked, unsubstituted + 24 UDP-N-acetylglucosamine <=> 24 UDP + Myristoyllipoteichoic acid (n=24), linked, N-acetyl-D-glucosamine  (cytosol_0)
   Genes: kb|g.261713.CDS.350

36. Undecaprenyl-diphospho-N-acetylmuramoyl-(N-acetylglucosamine)-, EC 6.3.1.2
   ATP + NH3 + Undecaprenyl-diphospho-N-acetylmuramoyl--N-acetylglucosamine-L-ala-D-glu-meso-2-6-diaminopimeloyl-D-ala-D-ala => H+ + Phosphate + Undecaprenyl-diphospho-N-acetylmuramoyl-(N-acetylglucosamine)-L-alanyl-D-glutaminyl-meso-2,6-diaminopimeloyl-D-alanyl-D-alanine + ADP  (cytosol_0)
   Genes: kb|g.261713.CDS.742

37. Protein biosynthesis
   => Protein biosynthesis  (cytosol_0)
   Genes: kb|g.261713.CDS.762 and kb|g.261713.CDS.222 and kb|g.261713.CDS.221 and unknown gene and kb|g.261713.CDS.804 and kb|g.261713.CDS.414 and kb|g.261713.CDS.481 and kb|g.261713.CDS.802 and kb|g.261713.CDS.412 and kb|g.261713.CDS.413 and unknown gene and kb|g.261713.CDS.355 and kb|g.261713.CDS.842 and kb|g.261713.CDS.176 and unknown gene and kb|g.261713.CDS.780 and kb|g.261713.CDS.423 and unknown gene and kb|g.261713.CDS.808 and kb|g.261713.CDS.778 and unknown gene and kb|g.261713.CDS.212 and unknown gene and kb|g.261713.CDS.717 and kb|g.261713.CDS.813 and unknown gene and kb|g.261713.CDS.219 and kb|g.261713.CDS.35 and kb|g.261713.CDS.7 and kb|g.261713.CDS.207 and kb|g.261713.CDS.419 and kb|g.261713.CDS.694 and kb|g.261713.CDS.206 and kb|g.261713.CDS.430 and kb|g.261713.CDS.409 and unknown genes and kb|g.261713.CDS.587 and kb|g.261713.CDS.608 and kb|g.261713.CDS.213 and kb|g.261713.CDS.415 and unknown genes and kb|g.261713.CDS.807 and kb|g.261713.CDS.806 and unknown gene and kb|g.261713.CDS.424 and unknown gene and kb|g.261713.CDS.420 and kb|g.261713.CDS.223 and kb|g.261713.CDS.805 and kb|g.261713.CDS.716 and kb|g.261713.CDS.220 and kb|g.261713.CDS.6 and kb|g.261713.CDS.9 and kb|g.261713.CDS.398 and kb|g.261713.CDS.718 and kb|g.261713.CDS.517 and kb|g.261713.CDS.431 and unknown gene and kb|g.261713.CDS.803 and kb|g.261713.CDS.416 and kb|g.261713.CDS.809 and kb|g.261713.CDS.387 and unknown gene and kb|g.261713.CDS.211 and unknown gene and kb|g.261713.CDS.429 and unknown gene and kb|g.261713.CDS.362 and kb|g.261713.CDS.417 and unknown gene and kb|g.261713.CDS.438 and kb|g.261713.CDS.579 and kb|g.261713.CDS.209 and kb|g.261713.CDS.781

38. anteisoheptadecanoyl-lipoteichoic acid synthesis (n=24), linked, N-acetylglucosamine substituted, EC 2.7.8.-
   24 UDP-N-acetylglucosamine + Anteisoheptadecanoyllipoteichoic acid (n=24), linked, unsubstituted <=> 24 UDP + Anteisoheptadecanoyllipoteichoic acid (n=24), linked, N-acetyl-D-glucosamine  (cytosol_0)
   Genes: kb|g.261713.CDS.350

39. DNA replication
   => DNA replication  (cytosol_0)
   Genes: kb|g.261713.CDS.687 and kb|g.261713.CDS.688 and unknown genes and kb|g.261713.CDS.386 and unknown gene and kb|g.261713.CDS.584 and kb|g.261713.CDS.840 and kb|g.261713.CDS.79 and unknown gene and kb|g.261713.CDS.633 and kb|g.261713.CDS.80 and unknown gene and kb|g.261713.CDS.635 and kb|g.261713.CDS.692 and kb|g.261713.CDS.667 and kb|g.261713.CDS.186 and kb|g.261713.CDS.691 and kb|g.261713.CDS.33 and unknown genes

40. 5-methyl-3-oxo-hexanoyl-ACP:NADP+ oxidoreductase, EC 1.1.1.0
   5-methyl-3-oxo-hexanoyl-ACP + H+ + NADPH <=> NADP + 5-methyl-3-hydroxy-hexanoyl-ACP  (cytosol_0)
   Genes: kb|g.261713.CDS.324

41. 1-octadec-7-enoyl-sn-glycerol 3-phosphate O-acyltransferase (n-C18:1), EC 2.3.1.51
   1-octadec-11-enoyl-sn-glycerol 3-phosphate + Octadecenoyl-ACP => ACP + 1,2-dioctadec-11-enoyl-sn-glycerol 3-phosphate  (cytosol_0)
   Genes: kb|g.261713.CDS.403

42. CDP-diacylglycerol synthetase (n-C18:1), EC 2.7.7.41
   1,2-dioctadec-11-enoyl-sn-glycerol 3-phosphate + CTP <=> CDP-1,2-dioctadec-11-enoylglycerol + PPi  (cytosol_0)
   Genes: kb|g.261713.CDS.774

43. Phosphatidylglycerol synthase (n-C18:1), EC 2.7.8.5
   CDP-1,2-dioctadec-11-enoylglycerol + Glycerol-3-phosphate <=> Phosphatidylglycerophosphate dioctadec-11-enoyl + CMP  (cytosol_0)
   Genes: kb|g.261713.CDS.74 or kb|g.261713.CDS.368

44. myristoyl-1-acylglycerol-3-phosphate O-acyltransferase, EC 2.3.1.51
   1-tetradecanoyl-sn-glycerol 3-phosphate + Myristoyl-CoA => 1,2-ditetradecanoyl-sn-glycerol 3-phosphate + CoA  (cytosol_0)
   Genes: kb|g.261713.CDS.403

45. CDP-diacylglycerol synthetase (n-C14:0), EC 2.7.7.41
   1,2-ditetradecanoyl-sn-glycerol 3-phosphate + CTP <=> CDP-1,2-ditetradecanoylglycerol + PPi  (cytosol_0)
   Genes: kb|g.261713.CDS.774

46. Phosphatidylglycerol synthase (n-C14:0), EC 2.7.8.5
   CDP-1,2-ditetradecanoylglycerol + Glycerol-3-phosphate <=> Phosphatidylglycerophosphate ditetradecanoyl + CMP  (cytosol_0)
   Genes: kb|g.261713.CDS.74 or kb|g.261713.CDS.368

47. succinate dehyrdogenase
   Ubiquinone-8 + FADH2 => FAD + Ubiquinol-8  (cytosol_0)
   Genes: kb|g.261713.CDS.603 and kb|g.261713.CDS.604

48. 1-tetradecanoyl-sn-glycerol 3-phosphate O-acyltransferase (n-C12:0), EC 2.3.1.51
   1-dodecanoyl-sn-glycerol 3-phosphate + Dodecanoyl-ACP => 1,2-didodecanoyl-sn-glycerol 3-phosphate + ACP  (cytosol_0)
   Genes: kb|g.261713.CDS.403

49. CDP-diacylglycerol synthetase (n-C12:0), EC 2.7.7.41
   1,2-didodecanoyl-sn-glycerol 3-phosphate + CTP <=> PPi + CDP-1,2-didodecanoylglycerol  (cytosol_0)
   Genes: kb|g.261713.CDS.774

50. Phosphatidylglycerol synthase (n-C12:0), EC 2.7.8.5
   Glycerol-3-phosphate + CDP-1,2-didodecanoylglycerol <=> Phosphatidylglycerophosphate didodecanoyl + CMP  (cytosol_0)
   Genes: kb|g.261713.CDS.74 or kb|g.261713.CDS.368

51. Glycerophosphodiester phosphodiesterase (Glycerophosphoglycerol), EC 3.1.4.46
   H2O + Glycerophosphoglycerol => Glycerol-3-phosphate + Glycerol  (cytosol_0)
   Genes: kb|g.261713.CDS.610

52. isoheptadecanoyl-CDPdiacylglycerol:sn-glycerol-3-phosphate 3-phosphatidyltransferase, EC 2.7.8.5
   CDP-1,2-diisoheptadecanoylglycerol + Glycerol-3-phosphate <=> Diisoheptadecanoylphosphatidylglycerophosphate + CMP  (cytosol_0)
   Genes: kb|g.261713.CDS.74 or kb|g.261713.CDS.368

53. Phosphatidylglycerol synthase (n-C16:0), EC 2.7.8.5
   Glycerol-3-phosphate + CDP-1,2-dihexadecanoylglycerol <=> Phosphatidylglycerophosphate dihexadecanoyl + CMP  (cytosol_0)
   Genes: kb|g.261713.CDS.74 or kb|g.261713.CDS.368

54. anteisopentadecanoyl-CDPdiacylglycerol:sn-glycerol-3-phosphate 3-phosphatidyltransferase, EC 2.7.8.5
   Glycerol-3-phosphate + CDP-1,2-dianteisopentadecanoylglycerol <=> Dianteisopentadecanoylphosphatidylglycerophosphate + CMP  (cytosol_0)
   Genes: kb|g.261713.CDS.74 or kb|g.261713.CDS.368

55. Phosphatidylglycerol synthase (n-C14:1), EC 2.7.8.5
   Glycerol-3-phosphate + CDP-1,2-ditetradec-7-enoylglycerol <=> Phosphatidylglycerophosphate ditetradec-7-enoyl + CMP  (cytosol_0)
   Genes: kb|g.261713.CDS.74 or kb|g.261713.CDS.368

56. Phosphatidylglycerol synthase (n-C18:0), EC 2.7.8.5
   CDP-1,2-dioctadecanoylglycerol + Glycerol-3-phosphate <=> Phosphatidylglycerophosphate dioctadecanoyl + CMP  (cytosol_0)
   Genes: kb|g.261713.CDS.74 or kb|g.261713.CDS.368

57. isotetradecanoyl-CDPdiacylglycerol:sn-glycerol-3-phosphate 3-phosphatidyltransferase, EC 2.7.8.5
   Glycerol-3-phosphate + CDP-1,2-diisotetradecanoylglycerol <=> Diisotetradecanoylphosphatidylglycerophosphate + CMP  (cytosol_0)
   Genes: kb|g.261713.CDS.74 or kb|g.261713.CDS.368

58. Phosphatidylglycerol synthase (n-C16:1), EC 2.7.8.5
   Glycerol-3-phosphate + CDP-1,2-dihexadec-9-enoylglycerol <=> Phosphatidylglycerophosphate dihexadec-9-enoyl + CMP  (cytosol_0)
   Genes: kb|g.261713.CDS.74 or kb|g.261713.CDS.368

59. isopentadecanoyl-CDPdiacylglycerol:sn-glycerol-3-phosphate 3-phosphatidyltransferase, EC 2.7.8.5
   Glycerol-3-phosphate + CDP-1,2-diisopentadecanoylglycerol <=> Diisopentadecanoylphosphatidylglycerophosphate + CMP  (cytosol_0)
   Genes: kb|g.261713.CDS.74 or kb|g.261713.CDS.368

60. 11-methyl-3-oxo-dodecanoyl-ACP:NADP+ oxidoreductase, EC 1.1.1.0
   H+ + 11-methyl-3-oxo-dodecanoyl-ACP + NADPH <=> 11-methyl-3-hydroxy-dodecanoyl-ACP + NADP  (cytosol_0)
   Genes: kb|g.261713.CDS.324

61. isoheptadecanoyl-1-acylglycerol-3-phosphate O-acyltransferase, EC 2.3.1.51
   fa11coa + 1-isoheptadecanoyl-sn-glycerol 3-phosphate => 1,2-diisoheptadecanoyl-sn-glycerol 3-phosphate + CoA  (cytosol_0)
   Genes: kb|g.261713.CDS.403

62. isoheptadecanoyl-phosphatidate cytidylyltransferase, EC 2.7.7.41
   1,2-diisoheptadecanoyl-sn-glycerol 3-phosphate + CTP <=> CDP-1,2-diisoheptadecanoylglycerol + PPi  (cytosol_0)
   Genes: kb|g.261713.CDS.774

63. 2-Acetolactate methylmutase, EC 5.4.99.3
   ALCTT <=> 2-Oxo-3-hydroxyisovalerate  (cytosol_0)
   Genes: kb|g.261713.CDS.712

64. 3-Hydroxyoctodecanoyl-ACP:NADP+ oxidoreductase, EC 1.1.1.0
   H+ + 3-Oxooctodecanoyl-ACP + NADPH <=> NADP + 3-Hydroxyoctodecanoyl-ACP  (cytosol_0)
   Genes: kb|g.261713.CDS.324

65. 8-methyl-3-oxo-decanoyl-ACP:NADP+ oxidoreductase, EC 1.1.1.0
   H+ + 8-methyl-3-oxo-decanoyl-ACP + NADPH <=> NADP + 8-methyl-3-hydroxy-decanoyl-ACP  (cytosol_0)
   Genes: kb|g.261713.CDS.324

66. palmitoyl-1-acylglycerol-3-phosphate O-acyltransferase, EC 2.3.1.51
   Palmitoyl-CoA + 1-hexadecanoyl-sn-glycerol 3-phosphate => 1,2-dihexadecanoyl-sn-glycerol 3-phosphate + CoA  (cytosol_0)
   Genes: kb|g.261713.CDS.403

67. CDP-diacylglycerol synthetase (n-C16:0), EC 2.7.7.41
   1,2-dihexadecanoyl-sn-glycerol 3-phosphate + CTP <=> PPi + CDP-1,2-dihexadecanoylglycerol  (cytosol_0)
   Genes: kb|g.261713.CDS.774

68. isohexadecanoyl-lipoteichoic acid synthesis (n=24), linked, N-acetylglucosamine substituted, EC 2.7.8.-
   Isohexadecanoyllipoteichoic acid (n=24), linked, unsubstituted + 24 UDP-N-acetylglucosamine <=> 24 UDP + Isohexadecanoyllipoteichoic acid (n=24), linked, N-acetyl-D-glucosamine  (cytosol_0)
   Genes: kb|g.261713.CDS.350

69. 8-methyl-3-oxo-nonanoyl-ACP:NADP+ oxidoreductase, EC 1.1.1.0
   8-methyl-3-oxo-nonanoyl-ACP + H+ + NADPH <=> 8-methyl-3-hydroxy-nonanoyl-ACP + NADP  (cytosol_0)
   Genes: kb|g.261713.CDS.324

70. stearoyl-lipoteichoic acid synthesis (n=24), linked, N-acetylglucosamine substituted, EC 2.7.8.-
   Stearoyllipoteichoic acid (n=24), linked, unsubstituted + 24 UDP-N-acetylglucosamine <=> 24 UDP + Stearoyllipoteichoic acid (n=24), linked, N-acetyl-D-glucosamine  (cytosol_0)
   Genes: kb|g.261713.CDS.350

71. 9-methyl-3-oxo-decanoyl-ACP:NADP+ oxidoreductase, EC 1.1.1.0
   9-methyl-3-oxo-decanoyl-ACP + H+ + NADPH <=> NADP + 9-methyl-3-hydroxy-decanoyl-ACP  (cytosol_0)
   Genes: kb|g.261713.CDS.324

72. anteisopentadecanoyl-1-acylglycerol-3-phosphate O-acyltransferase, EC 2.3.1.51
   fa4coa + 1-anteisopentadecanoyl-sn-glycerol 3-phosphate => 1,2-dianteisopentadecanoyl-sn-glycerol 3-phosphate + CoA  (cytosol_0)
   Genes: kb|g.261713.CDS.403

73. anteisopentadecanoyl-phosphatidate cytidylyltransferase, EC 2.7.7.41
   1,2-dianteisopentadecanoyl-sn-glycerol 3-phosphate + CTP <=> PPi + CDP-1,2-dianteisopentadecanoylglycerol  (cytosol_0)
   Genes: kb|g.261713.CDS.774

74. Dihydrolipoamide:NAD+ oxidoreductase, EC 1.8.1.4
   Dihydrolipoamide + NAD <=> Lipoamide + H+ + NADH  (cytosol_0)
   Genes: kb|g.261713.CDS.311

75. RNA transcription
   => RNA transcription  (cytosol_0)
   Genes: unknown genes and kb|g.261713.CDS.771 and unknown gene and kb|g.261713.CDS.210 and unknown genes and kb|g.261713.CDS.822 and kb|g.261713.CDS.427 and unknown gene and kb|g.261713.CDS.586 and kb|g.261713.CDS.428 and unknown gene

76. 1-hexadecanoyl-sn-glycerol 3-phosphate O-acyltransferase (n-C16:0), EC 2.3.1.51
   1-hexadecanoyl-sn-glycerol 3-phosphate + Palmitoyl-ACP => ACP + 1,2-dihexadecanoyl-sn-glycerol 3-phosphate  (cytosol_0)
   Genes: kb|g.261713.CDS.403

77. citrate hydro-lyase, EC 4.2.1.3
   Citrate <=> Isocitrate  (cytosol_0)
   Genes: unknown genes and kb|g.261713.CDS.791

78. L-Lactate dehydrogenase (ubiquinone), EC 1.1.2.3
   Ubiquinone-8 + L-Lactate => Ubiquinol-8 + Pyruvate  (cytosol_0)
   Genes: kb|g.261713.CDS.441

79. 2-Acetolactate pyruvate-lyase (carboxylating), EC 2.2.1.6
   ALCTT + TPP <=> 2-Hydroxyethyl-ThPP + Pyruvate  (cytosol_0)
   Genes: (kb|g.261713.CDS.278 or kb|g.261713.CDS.714) and kb|g.261713.CDS.713

80. (S)-2-Aceto-2-hydroxybutanoate pyruvate-lyase (carboxylating), EC 2.2.1.6
   2-Hydroxyethyl-ThPP + 2-Oxobutyrate <=> 2-Aceto-2-hydroxybutanoate + TPP  (cytosol_0)
   Genes: (kb|g.261713.CDS.278 or kb|g.261713.CDS.714) and kb|g.261713.CDS.713

81. 12-methyl-3-oxo-tridecanoyl-ACP:NADP+ oxidoreductase, EC 1.1.1.0
   12-methyl-3-oxo-tridecanoyl-ACP + H+ + NADPH <=> NADP + 12-methyl-3-hydroxy-tridecanoyl-ACP  (cytosol_0)
   Genes: kb|g.261713.CDS.324

82. 6-methyl-3-oxo-octanoyl-ACP:NADP+ oxidoreductase, EC 1.1.1.0
   H+ + 6-methyl-3-oxo-octanoyl-ACP + NADPH <=> 6-methyl-3-hydroxy-octanoyl-ACP + NADP  (cytosol_0)
   Genes: kb|g.261713.CDS.324

83. isopentadecanoyl-1-acylglycerol-3-phosphate O-acyltransferase, EC 2.3.1.51
   1-isopentadecanoyl-sn-glycerol 3-phosphate + fa3coa => 1,2-diisopentadecanoyl-sn-glycerol 3-phosphate + CoA  (cytosol_0)
   Genes: kb|g.261713.CDS.403

84. isopentadecanoyl-phosphatidate cytidylyltransferase, EC 2.7.7.41
   1,2-diisopentadecanoyl-sn-glycerol 3-phosphate + CTP <=> PPi + CDP-1,2-diisopentadecanoylglycerol  (cytosol_0)
   Genes: kb|g.261713.CDS.774

85. 14-methyl-3-oxo-pentadecanoyl-ACP:NADP+ oxidoreductase, EC 1.1.1.0
   H+ + 14-methyl-3-oxo-pentadecanoyl-ACP + NADPH <=> NADP + 14-methyl-3-hydroxy-pentadecanoyl-ACP  (cytosol_0)
   Genes: kb|g.261713.CDS.324

86. 4-methyl-3-oxo-pentanoyl-ACP:NADP+ oxidoreductase, EC 1.1.1.0
   H+ + 4-methyl-3-oxo-pentanoyl-ACP + NADPH <=> NADP + 4-methyl-3-hydroxy-pentanoyl-ACP  (cytosol_0)
   Genes: kb|g.261713.CDS.324

87. guanylate kinase (GMP:dATP), EC 2.7.4.8
   GMP + dATP <=> dADP + GDP  (cytosol_0)
   Genes: kb|g.261713.CDS.29

88. palmitoyl-lipoteichoic acid synthesis (n=24), linked, N-acetylglucosamine substituted, EC 2.7.8.-
   Palmitoyllipoteichoic acid (n=24), linked, unsubstituted + 24 UDP-N-acetylglucosamine <=> 24 UDP + Palmitoyllipoteichoic acid (n=24), linked, N-acetyl-D-glucosamine  (cytosol_0)
   Genes: kb|g.261713.CDS.350

89. 1-hexadec-7-enoyl-sn-glycerol 3-phosphate O-acyltransferase (n-C16:1), EC 2.3.1.51
   Hexadecenoyl-ACP + 1-hexadec-9-enoyl-sn-glycerol 3-phosphate => ACP + 1,2-dihexadec-9-enoyl-sn-glycerol 3-phosphate  (cytosol_0)
   Genes: kb|g.261713.CDS.403

90. CDP-diacylglycerol synthetase (n-C16:1), EC 2.7.7.41
   1,2-dihexadec-9-enoyl-sn-glycerol 3-phosphate + CTP <=> PPi + CDP-1,2-dihexadec-9-enoylglycerol  (cytosol_0)
   Genes: kb|g.261713.CDS.774

91. adenylate kinase (Inorganic triphosphate), EC 2.7.4.3
   H+ + AMP + Triphosphate <=> PPi + ADP  (cytosol_0)
   Genes: kb|g.261713.CDS.217

92. Ferredoxin:NADP+ oxidoreductase, EC 1.18.1.2
   H+ + NADP + Reducedferredoxin <=> Oxidizedferredoxin + NADPH  (cytosol_0)
   Genes: kb|g.261713.CDS.599

93. isotetradecanoyl-lipoteichoic acid synthesis (n=24), linked, N-acetylglucosamine substituted, EC 2.7.8.-
   Isotetradecanoyllipoteichoic acid (n=24), linked, unsubstituted + 24 UDP-N-acetylglucosamine <=> 24 UDP + Isotetradecanoyllipoteichoic acid (n=24), linked, N-acetyl-D-glucosamine  (cytosol_0)
   Genes: kb|g.261713.CDS.350

94. 13-methyl-3-oxo-tetra-decanoyl-ACP:NADP+ oxidoreductase, EC 1.1.1.0
   13-methyl-3-oxo-tetra-decanoyl-ACP + H+ + NADPH <=> NADP + 13-methyl-3-hydroxy-tetra-decanoyl-ACP  (cytosol_0)
   Genes: kb|g.261713.CDS.324

95. 1-octadecanoyl-sn-glycerol 3-phosphate O-acyltransferase (n-C18:0), EC 2.3.1.51
   Octadecanoyl-ACP + 1-octadecanoyl-sn-glycerol 3-phosphate => ACP + 1,2-dioctadecanoyl-sn-glycerol 3-phosphate  (cytosol_0)
   Genes: kb|g.261713.CDS.403

96. CDP-diacylglycerol synthetase (n-C18:0), EC 2.7.7.41
   1,2-dioctadecanoyl-sn-glycerol 3-phosphate + CTP <=> CDP-1,2-dioctadecanoylglycerol + PPi  (cytosol_0)
   Genes: kb|g.261713.CDS.774

97. isoheptadecanoyl-lipoteichoic acid synthesis (n=24), linked, N-acetylglucosamine substituted, EC 2.7.8.-
   Isoheptadecanoyllipoteichoic acid (n=24), linked, unsubstituted + 24 UDP-N-acetylglucosamine <=> Isoheptadecanoyllipoteichoic acid (n=24), linked, N-acetyl-D-glucosamine + 24 UDP  (cytosol_0)
   Genes: kb|g.261713.CDS.350

98. Undecaprenyl-diphospho-N-acetylmuramoyl-(N-acetylglucosamine)-, EC 6.3.1.2
   ATP + NH3 + Undecaprenyl-diphospho-N-acetylmuramoyl-(N-acetylglucosamine)-L-alanyl-D-glutamyl-L-lysyl-D-alanyl-D-alanine => H+ + Phosphate + Undecaprenyl-diphospho-N-acetylmuramoyl-(N-acetylglucosamine)-L-alanyl-D-glutaminyl-L-lysyl-D-alanyl-D-alanine + ADP  (cytosol_0)
   Genes: kb|g.261713.CDS.742

99. 3-Hydroxy-2-methylpropanoate:NAD+ oxidoreductase, EC 1.1.1.35
   3-Hydroxyisobutyrate + NAD <=> H+ + 3-Oxo-2-methylpropanoate + NADH  (cytosol_0)
   Genes: kb|g.261713.CDS.792

100. 2-Methyl-3-oxopropanoate:NAD+ oxidoreductase (CoA-propanoylating), EC 1.2.1.27
   3-Oxo-2-methylpropanoate + NAD + CoA <=> Propionyl-CoA + CO2 + NADH  (cytosol_0)
   Genes: kb|g.261713.CDS.137

101. aldehyde dehydrogenase (aminoacetaldehyde, NAD)
   H2O + NAD + Aminoacetaldehyde => 2 H+ + NADH + Glycine  (cytosol_0)
   Genes: kb|g.261713.CDS.322 or kb|g.261713.CDS.168 or kb|g.261713.CDS.167

102. aminopeptidase
   gly-pro-L + H2O => H+ + L-Proline + Glycine  (cytosol_0)
   Genes: kb|g.261713.CDS.507 or kb|g.261713.CDS.216 or kb|g.261713.CDS.310

103. aminopeptidase, EC 3.4.13.18
   H2O + Ala-Leu => L-Leucine + L-Alanine  (cytosol_0)
   Genes: kb|g.261713.CDS.507 or kb|g.261713.CDS.216 or kb|g.261713.CDS.310

104. 4-methyl-3-oxo-hexanoyl-ACP:NADP+ oxidoreductase, EC 1.1.1.0
   4-methyl-3-oxo-hexanoyl-ACP + H+ + NADPH <=> NADP + 4-methyl-3-hydroxy-hexanoyl-ACP  (cytosol_0)
   Genes: kb|g.261713.CDS.324

105. 1-tetradec-7-enoyl-sn-glycerol 3-phosphate O-acyltransferase (n-C14:1), EC 2.3.1.51
   Tetradecenoyl-ACP + 1-tetradec-7-enoyl-sn-glycerol 3-phosphate => ACP + 1,2-ditetradec-7-enoyl-sn-glycerol 3-phosphate  (cytosol_0)
   Genes: kb|g.261713.CDS.403

106. CDP-diacylglycerol synthetase (n-C14:1), EC 2.7.7.41
   1,2-ditetradec-7-enoyl-sn-glycerol 3-phosphate + CTP <=> PPi + CDP-1,2-ditetradec-7-enoylglycerol  (cytosol_0)
   Genes: kb|g.261713.CDS.774

107. anteisopentadecanoyl-lipoteichoic acid synthesis (n=24), linked, N-acetylglucosamine substituted, EC 2.7.8.-
   Anteisopentadecanoyllipoteichoic acid (n=24), linked, unsubstituted + 24 UDP-N-acetylglucosamine <=> 24 UDP + Anteisopentadecanoyllipoteichoic acid (n=24), linked, N-acetyl-D-glucosamine  (cytosol_0)
   Genes: kb|g.261713.CDS.350

108. 6-methyl-3-oxo-heptanoyl-ACP:NADP+ oxidoreductase, EC 1.1.1.0
   6-methyl-3-oxo-heptanoyl-ACP + H+ + NADPH <=> NADP + 6-methyl-3-hydroxy-heptanoyl-ACP  (cytosol_0)
   Genes: kb|g.261713.CDS.324

109. isotetradecanoyl-1-acylglycerol-3-phosphate O-acyltransferase, EC 2.3.1.51
   1-isotetradecanoyl-sn-glycerol 3-phosphate + fa1coa => CoA + 1,2-diisotetradecanoyl-sn-glycerol 3-phosphate  (cytosol_0)
   Genes: kb|g.261713.CDS.403

110. isotetradecanoyl-phosphatidate cytidylyltransferase, EC 2.7.7.41
   1,2-diisotetradecanoyl-sn-glycerol 3-phosphate + CTP <=> CDP-1,2-diisotetradecanoylglycerol + PPi  (cytosol_0)
   Genes: kb|g.261713.CDS.774

111. 15-methyl-3-oxo-hexa-decanoyl-ACP:NADP+ oxidoreductase, EC 1.1.1.0
   15-methyl-3-oxo-hexa-decanoyl-ACP + H+ + NADPH <=> NADP + 15-methyl-3-hydroxy-hexa-decanoyl-ACP  (cytosol_0)
   Genes: kb|g.261713.CDS.324

112. 1-tetradecanoyl-sn-glycerol 3-phosphate O-acyltransferase (n-C14:0), EC 2.3.1.51
   1-tetradecanoyl-sn-glycerol 3-phosphate + Myristoyl-ACP => 1,2-ditetradecanoyl-sn-glycerol 3-phosphate + ACP  (cytosol_0)
   Genes: kb|g.261713.CDS.403

113. 7-methyl-3-oxo-octanoyl-ACP:NADP+ oxidoreductase, EC 1.1.1.0
   H+ + 7-methyl-3-oxo-octanoyl-ACP + NADPH <=> NADP + 7-methyl-3-hydroxy-octanoyl-ACP  (cytosol_0)
   Genes: kb|g.261713.CDS.324

114. stearoyl-1-acylglycerol-3-phosphate O-acyltransferase, EC 2.3.1.51
   1-octadecanoyl-sn-glycerol 3-phosphate + strcoa => 1,2-dioctadecanoyl-sn-glycerol 3-phosphate + CoA  (cytosol_0)
   Genes: kb|g.261713.CDS.403

115. 14-methyl-3-oxo-hexa-decanoyl-ACP:NADP+ oxidoreductase, EC 1.1.1.0
   H+ + 14-methyl-3-oxo-hexa-decanoyl-ACP + NADPH <=> 14-methyl-3-hydroxy-hexa-decanoyl-ACP + NADP  (cytosol_0)
   Genes: kb|g.261713.CDS.324

116. isopentadecanoyl-lipoteichoic acid synthesis (n=24), linked, N-acetylglucosamine substituted, EC 2.7.8.-
   Isopentadecanoyllipoteichoic acid (n=24), linked, unsubstituted + 24 UDP-N-acetylglucosamine <=> Isopentadecanoyllipoteichoic acid (n=24), linked, N-acetyl-D-glucosamine + 24 UDP  (cytosol_0)
   Genes: kb|g.261713.CDS.350

117. Ferrocytochrome-c:oxygen oxidoreductase, EC 1.9.3.1
   4 H+ + 4 Cytochrome c2+ + O2 <=> 2 H2O + 4 Cytochrome c3+  (cytosol_0)
   Genes: kb|g.261713.CDS.300 or kb|g.261713.CDS.299 or kb|g.261713.CDS.291

118. O-Succinylbenzoyl-CoA 1,4-dihydroxy-2-naphthoate-lyase, EC 4.1.3.36
   Succinylbenzoyl-CoA => 1-4-Dihydroxy-2-naphthoate + CoA  (cytosol_0)
   Genes: kb|g.261713.CDS.710

119. (S)-2-methylbutanoyl-CoA:oxygen 2,3-oxidoreductase, EC 1.3.99.2
   2 2-Methylbutyryl-CoA + O2 => 2 H2O + 2 Tiglyl-CoA  (cytosol_0)
   Genes: kb|g.261713.CDS.825

120. rxn04132
   H2O + 5-Hydroxyisourate => CO2 + (R)-Allantoin  (cytosol_0)
   Genes: unknown gene

121. rxn04133
   H2O + 5-Hydroxyisourate => Allantoin + CO2  (cytosol_0)
   Genes: unknown gene

122. EX H
   H+ <=> H_b  (extracellular_0)

123. fumarate reductase, EC 1.3.99.1
   Fumarate + Menaquinol 8 <=> Succinate + Menaquinone 8  (cytosol_0)
   Genes: (kb|g.261713.CDS.603 and kb|g.261713.CDS.604) or kb|g.261713.CDS.604

124. fumarate reductase, EC 1.3.99.1
   Fumarate + 2-Demethylmenaquinol 8 <=> Succinate + 2-Demethylmenaquinone 8  (cytosol_0)
   Genes: (kb|g.261713.CDS.603 and kb|g.261713.CDS.604) or kb|g.261713.CDS.604

125. NADH dehydrogenase (demethylmenaquinone-8 & 0 protons), EC 1.6.5.3
   H+ + NADH + 2-Demethylmenaquinone 8 => NAD + 2-Demethylmenaquinol 8  (cytosol_0)
   Genes: kb|g.261713.CDS.476

126. NADH dehydrogenase (menaquinone-8 & 0 protons), EC 1.6.5.3
   H+ + NADH + Menaquinone 8 => NAD + Menaquinol 8  (cytosol_0)
   Genes: kb|g.261713.CDS.476

127. L-Lactate dehydrogenase (menaquinone), EC 1.1.2.3
   L-Lactate + Menaquinone 8 => Pyruvate + Menaquinol 8  (cytosol_0)
   Genes: kb|g.261713.CDS.441

128. dihydroorotic acid (menaquinone-8), EC 1.3.3.1
   S-Dihydroorotate + Menaquinone 8 => Orotate + Menaquinol 8  (cytosol_0)
   Genes: kb|g.261713.CDS.26 and kb|g.261713.CDS.27

129. hydrogen peroxide reductase (thioredoxin), EC 1.11.1.-
   trdrd + H2O2 => trdox + 2 H2O  (cytosol_0)
   Genes: kb|g.261713.CDS.674

130. peptide-methionine:thioredoxin-disulfide S-oxidoreductase, EC 1.8.4.12
   trdox + H2O + Peptide-L-methionine <=> Peptide-L-methionine (R)-S-oxide + trdrd  (cytosol_0)
   Genes: kb|g.261713.CDS.147

Genes: kb|g.261713.CDS.403, kb|g.261713.CDS.216, kb|g.261713.CDS.310, kb|g.261713.CDS.507, kb|g.261713.CDS.603, kb|g.261713.CDS.604, kb|g.261713.CDS.825, kb|g.261713.CDS.322, kb|g.261713.CDS.168, kb|g.261713.CDS.167, kb|g.261713.CDS.324, kb|g.261713.CDS.774, kb|g.261713.CDS.74, kb|g.261713.CDS.368, kb|g.261713.CDS.768, kb|g.261713.CDS.137, kb|g.261713.CDS.552, kb|g.261713.CDS.87, kb|g.261713.CDS.350, kb|g.261713.CDS.742, kb|g.261713.CDS.762, kb|g.261713.CDS.222, kb|g.261713.CDS.221, kb|g.261713.CDS.804, kb|g.261713.CDS.414, kb|g.261713.CDS.481, kb|g.261713.CDS.802, kb|g.261713.CDS.412, kb|g.261713.CDS.413, kb|g.261713.CDS.355, kb|g.261713.CDS.842, kb|g.261713.CDS.176, kb|g.261713.CDS.780, kb|g.261713.CDS.423, kb|g.261713.CDS.808, kb|g.261713.CDS.778, kb|g.261713.CDS.212, kb|g.261713.CDS.717, kb|g.261713.CDS.813, kb|g.261713.CDS.219, kb|g.261713.CDS.35, kb|g.261713.CDS.7, kb|g.261713.CDS.207, kb|g.261713.CDS.419, kb|g.261713.CDS.694, kb|g.261713.CDS.206, kb|g.261713.CDS.430, kb|g.261713.CDS.409, kb|g.261713.CDS.587, kb|g.261713.CDS.608, kb|g.261713.CDS.213, kb|g.261713.CDS.415, kb|g.261713.CDS.807, kb|g.261713.CDS.806, kb|g.261713.CDS.424, kb|g.261713.CDS.420, kb|g.261713.CDS.223, kb|g.261713.CDS.805, kb|g.261713.CDS.716, kb|g.261713.CDS.220, kb|g.261713.CDS.6, kb|g.261713.CDS.9, kb|g.261713.CDS.398, kb|g.261713.CDS.718, kb|g.261713.CDS.517, kb|g.261713.CDS.431, kb|g.261713.CDS.803, kb|g.261713.CDS.416, kb|g.261713.CDS.809, kb|g.261713.CDS.387, kb|g.261713.CDS.211, kb|g.261713.CDS.429, kb|g.261713.CDS.362, kb|g.261713.CDS.417, kb|g.261713.CDS.438, kb|g.261713.CDS.579, kb|g.261713.CDS.209, kb|g.261713.CDS.781, kb|g.261713.CDS.687, kb|g.261713.CDS.688, kb|g.261713.CDS.386, kb|g.261713.CDS.584, kb|g.261713.CDS.840, kb|g.261713.CDS.79, kb|g.261713.CDS.633, kb|g.261713.CDS.80, kb|g.261713.CDS.635, kb|g.261713.CDS.692, kb|g.261713.CDS.667, kb|g.261713.CDS.186, kb|g.261713.CDS.691, kb|g.261713.CDS.33, kb|g.261713.CDS.610, kb|g.261713.CDS.712, kb|g.261713.CDS.311, kb|g.261713.CDS.674, kb|g.261713.CDS.278, kb|g.261713.CDS.714, kb|g.261713.CDS.713, kb|g.261713.CDS.771, kb|g.261713.CDS.210, kb|g.261713.CDS.822, kb|g.261713.CDS.427, kb|g.261713.CDS.586, kb|g.261713.CDS.428, kb|g.261713.CDS.791, kb|g.261713.CDS.476, kb|g.261713.CDS.441, kb|g.261713.CDS.29, kb|g.261713.CDS.217, kb|g.261713.CDS.599, kb|g.261713.CDS.146, kb|g.261713.CDS.792, kb|g.261713.CDS.435, kb|g.261713.CDS.323, kb|g.261713.CDS.300, kb|g.261713.CDS.299, kb|g.261713.CDS.291, kb|g.261713.CDS.147, kb|g.261713.CDS.26, kb|g.261713.CDS.27, kb|g.261713.CDS.710, kb|g.261713.CDS.518